One subsystem of Reduced_model_CF_ZeLa_P8_Bio146 (LewisLabUCSD/iCHO3K), a genome-scale metabolic model of an organism or community that the file does not name: 4 reactions and 43 genes.

1. cytochrome c oxidase, mitochondrial Complex IV
   7.92 proton [mitochondrion] + o2 [mitochondrion] + 4 ferrocytochrome c [mitochondrion] -> 1.96 h2o [mitochondrion] + 4 ferricytochrome c [mitochondrion] + 4 proton [mitochondrial intermembrane space] + 0.02 superoxide anion [mitochondrion]
   Genes: COX1 and COX2 and COX3 and LOC100770670 and LOC100757022 and LOC100765757 and LOC100768321 and LOC100764001 and LOC100757101 and (LOC100766809 or LOC100768457) and LOC113837268 and LOC103161269 and (LOC100756540 or LOC100767351) and (LOC100764866 or LOC100772782) and LOC103158861 and (LOC100756118 or LOC100759281) and LOC100755207 and LOC100767292 and LOC100764018 and LOC100762701 and LOC100761465 and LOC100759549 and LOC100766959 and LOC100761903 and LOC100756398 and LOC100763079 and LOC100772471 and LOC100751499 and LOC100758725 and LOC100758878 and LOC100768660 and LOC100769017

2. Complex II reaction for respiratory chain
   ubiquinone-10 + flavin adenine dinucleotide reduced -> ubiquinol-10 + flavin adenine dinucleotide oxidized  (mitochondrion)
   Genes: Etfdh or (Etfb and Etfa)

3. inorganic diphosphatase, EC 3.6.1.1
   diphosphate + h2o -> proton + 2 phosphate  (cytosol)
   Genes: Ppa1 or Lhpp or Prune1

4. inorganic diphosphatase, EC 3.6.1.1
   h2o + diphosphate -> proton + 2 phosphate  (mitochondrion)
   Genes: LOC100756805

Subsystem: OXIDATIVE PHOSPHORYLATION